Threonine and Lysine Metabolism in an organism or community that the file does not name
Subsystem of lane122s000601_bin.1.o (franciscozorrilla/soil_auxo), a genome-scale metabolic model of an organism or community that the file does not name. It holds 10 reactions and 5 genes.
The model file names no subsystems; reactions are grouped by the subsystem or pathway that their identifiers have in BiGG, VMH, KEGG or MetaCyc, so a group may be only a fragment of its pathway.

- L-Aspartate + ATP <=> 4-Phospho-L-aspartate + ADP in the cytosol. Aspartate kinase (EC 2.7.2.4), encoded by k141_197595_flag_1_multi_3_0000_len_2067_1.
- L-Aspartate 4-semialdehyde + NADP+ + Phosphate <=> 4-Phospho-L-aspartate + H+ + NADPH in the cytosol. Aspartate-semialdehyde dehydrogenase (EC 1.2.1.11), no gene assigned.
- L-Homoserine + NADP+ <=> L-Aspartate 4-semialdehyde + H+ + NADPH in the cytosol. Homoserine dehydrogenase (NADPH) (EC 1.1.1.3), no gene assigned.
- L-Aspartate 4-semialdehyde + Pyruvate => 2,3-Dihydrodipicolinate + 2 H2O + H+ in the cytosol. Dihydrodipicolinate synthase, no gene assigned.
- 2,3-Dihydrodipicolinate + H+ + NADPH => NADP+ + 2,3,4,5-Tetrahydrodipicolinate in the cytosol. Dihydrodipicolinate reductase (NADPH) (EC 1.3.1.26), encoded by k141_322504_flag_1_multi_3_0000_len_3329_1.
- H2O + Succinyl-CoA + 2,3,4,5-Tetrahydrodipicolinate => CoA + N-Succinyl-2-L-amino-6-oxoheptanedioate in the cytosol. Tetrahydrodipicolinate succinylase (EC 2.3.1.117), encoded by k141_655780_flag_1_multi_4_0000_len_2224_1.
- 2-Oxoglutarate + N-Succinyl-LL-2,6-diaminoheptanedioate <=> L-Glutamate + N-Succinyl-2-L-amino-6-oxoheptanedioate in the cytosol. Succinyldiaminopimelate transaminase (EC 2.6.1.17), encoded by k141_426355_flag_1_multi_4_0000_len_4073_3.
- H2O + N-Succinyl-LL-2,6-diaminoheptanedioate => LL-2,6-Diaminoheptanedioate + Succinate in the cytosol. Succinyl-diaminopimelate desuccinylase (EC 3.5.1.18), no gene assigned.
- LL-2,6-Diaminoheptanedioate <=> Meso-2,6-Diaminoheptanedioate in the cytosol. Diaminopimelate epimerase (EC 5.1.1.7), no gene assigned.
- Meso-2,6-Diaminoheptanedioate + H+ => CO2 + L-Lysine in the cytosol. Diaminopimelate decarboxylase (EC 4.1.1.20), encoded by k141_316122_flag_1_multi_3_0000_len_4696_2.

Genes: k141_197595_flag_1_multi_3_0000_len_2067_1, k141_316122_flag_1_multi_3_0000_len_4696_2, k141_322504_flag_1_multi_3_0000_len_3329_1, k141_426355_flag_1_multi_4_0000_len_4073_3, k141_655780_flag_1_multi_4_0000_len_2224_1